Fructose and mannose metabolism in Gardnerella vaginalis
Subsystem of 2702.526 (emmamglass/bacterialvaginosis_interactions), a genome-scale metabolic model of Gardnerella vaginalis. It holds 5 reactions and 5 genes.
The model file names no subsystems; reactions are grouped by the subsystem or pathway that their identifiers have in BiGG, VMH, KEGG or MetaCyc, so a group may be only a fragment of its pathway.
Identifiers like fsl:EJO69_03760 are KEGG genes, often of other species, which seem to stand in for this genome's matching genes.

reaction | equation | compartment | EC | gene rule | PMID
rxn32754_c: D-Mannose 6-phosphate 1,6-phosphomutase | D-Mannose1-phosphate <-> D-mannose-6-phosphate | cytosol | 5.4.2.8 | fsl:EJO69_03760 | -
rxn06224_c: Protein-N(pai)-phosphohistidine:sugar N(pai)-phosphotransferase | D-Mannitol + Protein N-pros-phosphohistidine <-> 1-O-phosphonato-D-mannitol + Protein histidine | cytosol | 2.7.1.69 | dat:HRM2_08670 | -
rxn38459_c: D-Fructose 1-phosphate D-glyceraldehyde-3-phosphate-lyase | D-fructose-1-phosphate <-> D-Glyceraldehyde + Glycerone-phosphate | cytosol | 4.1.2.13 | gva:HMPREF0424_0114 | -
rxn33633_c: Mannose-1-Phosphate Guanylyltransferase | GTP + D-Mannose1-phosphate -> PPi + GDP-mannose | cytosol | 2.7.7.13 | ful:C4N20_04100 | -
rxn32658_c: ATP:D-fructose 6-phosphotransferase | ATP + D-Fructose <-> ADP + H+ + 6-O-phosphonato-beta-D-fructofuranose | cytosol | 2.7.1.1, 2.7.1.4 | gva:HMPREF0424_0462 | -

Genes: fsl:EJO69_03760, dat:HRM2_08670, gva:HMPREF0424_0114, ful:C4N20_04100, gva:HMPREF0424_0462